A KEGG organism pathway
Organism: Polystyrenella longa (Prokaryotes > Bacteria > Planctomycetota > Polystyrenella)
Derived from the reference map by orthology, which does not show that the pathway is active here.
Only part of this genome's gene assignments is listed here. (part 1 of 7)

## Reaction sequence 1
Step 1: Acetyl-[acyl-carrier protein] + Malonyl-[acyl-carrier protein] <=> Acetoacetyl-[acp]. Acetyl-[acyl-carrier protein] + Malonyl-[acyl-carrier protein] <=> Acetoacetyl-[acp] + CO2 + Acyl-carrier protein (R04355, EC 2.3.1.179). Catalysed by 3-oxoacyl-[acyl-carrier-protein] synthase II: fabF_1 (Pla110_01070), fabF_2 (Pla110_16640), fabF_3 (Pla110_18850), fabF_4 (Pla110_23200), fabF_5 (Pla110_44780).
Step 2: Acetoacetyl-[acp] <=> (3R)-3-Hydroxybutanoyl-[acyl-carrier protein]. (3R)-3-Hydroxybutanoyl-[acyl-carrier protein] + NADP+ <=> Acetoacetyl-[acp] + NADPH + H+ (R04533, EC 1.1.1.100). Catalysed by 3-oxoacyl-[acyl-carrier protein] reductase: fabG_1 (Pla110_01040), fabG_4 (Pla110_16110), fabG_5 (Pla110_19220).
Step 3: (3R)-3-Hydroxybutanoyl-[acyl-carrier protein] <=> But-2-enoyl-[acyl-carrier protein]. (3R)-3-Hydroxybutanoyl-[acyl-carrier protein] <=> But-2-enoyl-[acyl-carrier protein] + H2O (R04428, EC 4.2.1.59). Catalysed by 3-hydroxyacyl-[acyl-carrier-protein] dehydratase: fabZ_1 (Pla110_01030), fabZ_2 (Pla110_01060), fabZ_3 (Pla110_22730), fabZ_4 (Pla110_38030).
Step 4: But-2-enoyl-[acyl-carrier protein] <=> Butyryl-[acp]. Butyryl-[acp] + NAD+ <=> But-2-enoyl-[acyl-carrier protein] + NADH + H+ (R04429, EC 1.3.1.9). Catalysed by enoyl-[acyl-carrier protein] reductase I: fabI_1 (Pla110_02170), fabI_2 (Pla110_23410). Alternatively: Butyryl-[acp] + NADP+ <=> But-2-enoyl-[acyl-carrier protein] + NADPH + H+ (R04430, EC 1.3.1.10, 1.3.1.104). Catalysed by enoyl-[acyl-carrier protein] reductase I: fabI_1, fabI_2; enoyl-[acyl-carrier protein] reductase III: fabL (Pla110_25280).
Step 5: Butyryl-[acp] + Malonyl-[acyl-carrier protein] <=> 3-Oxohexanoyl-[acp]. Butyryl-[acp] + Malonyl-[acyl-carrier protein] <=> 3-Oxohexanoyl-[acp] + CO2 + Acyl-carrier protein (R04952, EC 2.3.1.179). Catalysed by 3-oxoacyl-[acyl-carrier-protein] synthase II: fabF_1, fabF_2, fabF_3, fabF_4, fabF_5.
Step 6: 3-Oxohexanoyl-[acp] <=> (3R)-3-Hydroxyhexanoyl-[acyl-carrier protein]. (3R)-3-Hydroxyhexanoyl-[acyl-carrier protein] + NADP+ <=> 3-Oxohexanoyl-[acp] + NADPH + H+ (R04953, EC 1.1.1.100). Catalysed by 3-oxoacyl-[acyl-carrier protein] reductase: fabG_1, fabG_4, fabG_5.
Step 7: (3R)-3-Hydroxyhexanoyl-[acyl-carrier protein] <=> trans-Hex-2-enoyl-[acp]. (3R)-3-Hydroxyhexanoyl-[acyl-carrier protein] <=> trans-Hex-2-enoyl-[acp] + H2O (R04954, EC 4.2.1.59). Catalysed by 3-hydroxyacyl-[acyl-carrier-protein] dehydratase: fabZ_1, fabZ_2, fabZ_3, fabZ_4.
Step 8: trans-Hex-2-enoyl-[acp] <=> Hexanoyl-[acp]. Hexanoyl-[acp] + NAD+ <=> trans-Hex-2-enoyl-[acp] + NADH + H+ (R04955, EC 1.3.1.9). Catalysed by enoyl-[acyl-carrier protein] reductase I: fabI_1, fabI_2. Alternatively: Hexanoyl-[acp] + NADP+ <=> trans-Hex-2-enoyl-[acp] + NADPH + H+ (R04956, EC 1.3.1.10, 1.3.1.104). Catalysed by enoyl-[acyl-carrier protein] reductase I: fabI_1, fabI_2; enoyl-[acyl-carrier protein] reductase III: fabL.
Step 9: Hexanoyl-[acp] + Malonyl-[acyl-carrier protein] <=> 3-Oxooctanoyl-[acp]. Hexanoyl-[acp] + Malonyl-[acyl-carrier protein] <=> 3-Oxooctanoyl-[acp] + CO2 + Acyl-carrier protein (R04957, EC 2.3.1.179). Catalysed by 3-oxoacyl-[acyl-carrier-protein] synthase II: fabF_1, fabF_2, fabF_3, fabF_4, fabF_5.
Step 10: 3-Oxooctanoyl-[acp] <=> (3R)-3-Hydroxyoctanoyl-[acyl-carrier protein]. (3R)-3-Hydroxyoctanoyl-[acyl-carrier protein] + NADP+ <=> 3-Oxooctanoyl-[acp] + NADPH + H+ (R04536, EC 1.1.1.100). Catalysed by 3-oxoacyl-[acyl-carrier protein] reductase: fabG_1, fabG_4, fabG_5.
Step 11: (3R)-3-Hydroxyoctanoyl-[acyl-carrier protein] <=> trans-Oct-2-enoyl-[acp]. (3R)-3-Hydroxyoctanoyl-[acyl-carrier protein] <=> trans-Oct-2-enoyl-[acp] + H2O (R04537, EC 4.2.1.59). Catalysed by 3-hydroxyacyl-[acyl-carrier-protein] dehydratase: fabZ_1, fabZ_2, fabZ_3, fabZ_4.
Step 12: trans-Oct-2-enoyl-[acp] <=> Octanoyl-[acp]. Octanoyl-[acp] + NAD+ <=> trans-Oct-2-enoyl-[acp] + NADH + H+ (R04958, EC 1.3.1.9). Catalysed by enoyl-[acyl-carrier protein] reductase I: fabI_1, fabI_2. Alternatively: Octanoyl-[acp] + NADP+ <=> trans-Oct-2-enoyl-[acp] + NADPH + H+ (R04959, EC 1.3.1.10, 1.3.1.104). Catalysed by enoyl-[acyl-carrier protein] reductase I: fabI_1, fabI_2; enoyl-[acyl-carrier protein] reductase III: fabL.
Step 13: Octanoyl-[acp] + Malonyl-[acyl-carrier protein] <=> 3-Oxodecanoyl-[acp]. Octanoyl-[acp] + Malonyl-[acyl-carrier protein] <=> 3-Oxodecanoyl-[acp] + CO2 + Acyl-carrier protein (R04960, EC 2.3.1.179). Catalysed by 3-oxoacyl-[acyl-carrier-protein] synthase II: fabF_1, fabF_2, fabF_3, fabF_4, fabF_5.
Step 14: 3-Oxodecanoyl-[acp] <=> (3R)-3-Hydroxydecanoyl-[acyl-carrier protein]. (3R)-3-Hydroxydecanoyl-[acyl-carrier protein] + NADP+ <=> 3-Oxodecanoyl-[acp] + NADPH (R04534, EC 1.1.1.100). Catalysed by 3-oxoacyl-[acyl-carrier protein] reductase: fabG_1, fabG_4, fabG_5.
Step 15: (3R)-3-Hydroxydecanoyl-[acyl-carrier protein] <=> trans-Dec-2-enoyl-[acp]. (3R)-3-Hydroxydecanoyl-[acyl-carrier protein] <=> trans-Dec-2-enoyl-[acp] + H2O (R04535, EC 4.2.1.59). Catalysed by 3-hydroxyacyl-[acyl-carrier-protein] dehydratase: fabZ_1, fabZ_2, fabZ_3, fabZ_4.
Step 16: trans-Dec-2-enoyl-[acp] <=> Decanoyl-[acp]. Decanoyl-[acp] + NAD+ <=> trans-Dec-2-enoyl-[acp] + NADH + H+ (R04961, EC 1.3.1.9). Catalysed by enoyl-[acyl-carrier protein] reductase I: fabI_1, fabI_2. Alternatively: Decanoyl-[acp] + NADP+ <=> trans-Dec-2-enoyl-[acp] + NADPH + H+ (R04962, EC 1.3.1.10, 1.3.1.104). Catalysed by enoyl-[acyl-carrier protein] reductase I: fabI_1, fabI_2; enoyl-[acyl-carrier protein] reductase III: fabL.
Step 17: Decanoyl-[acp] + Malonyl-[acyl-carrier protein] <=> 3-Oxododecanoyl-[acp]. Decanoyl-[acp] + Malonyl-[acyl-carrier protein] <=> 3-Oxododecanoyl-[acp] + CO2 + Acyl-carrier protein (R04963, EC 2.3.1.179). Catalysed by 3-oxoacyl-[acyl-carrier-protein] synthase II: fabF_1, fabF_2, fabF_3, fabF_4, fabF_5.
Step 18: 3-Oxododecanoyl-[acp] <=> (3R)-3-Hydroxydodecanoyl-[acyl-carrier protein]. (3R)-3-Hydroxydodecanoyl-[acyl-carrier protein] + NADP+ <=> 3-Oxododecanoyl-[acp] + NADPH + H+ (R04964, EC 1.1.1.100). Catalysed by 3-oxoacyl-[acyl-carrier protein] reductase: fabG_1, fabG_4, fabG_5.
Step 19: (3R)-3-Hydroxydodecanoyl-[acyl-carrier protein] <=> trans-Dodec-2-enoyl-[acp]. (3R)-3-Hydroxydodecanoyl-[acyl-carrier protein] <=> trans-Dodec-2-enoyl-[acp] + H2O (R04965, EC 4.2.1.59). Catalysed by 3-hydroxyacyl-[acyl-carrier-protein] dehydratase: fabZ_1, fabZ_2, fabZ_3, fabZ_4.
Step 20: trans-Dodec-2-enoyl-[acp] <=> Dodecanoyl-[acyl-carrier protein]. Dodecanoyl-[acyl-carrier protein] + NAD+ <=> trans-Dodec-2-enoyl-[acp] + NADH + H+ (R04724, EC 1.3.1.9). Catalysed by enoyl-[acyl-carrier protein] reductase I: fabI_1, fabI_2. Alternatively: Dodecanoyl-[acyl-carrier protein] + NADP+ <=> trans-Dodec-2-enoyl-[acp] + NADPH + H+ (R04725, EC 1.3.1.10, 1.3.1.104). Catalysed by enoyl-[acyl-carrier protein] reductase I: fabI_1, fabI_2; enoyl-[acyl-carrier protein] reductase III: fabL.
Step 21: Dodecanoyl-[acyl-carrier protein] + Malonyl-[acyl-carrier protein] <=> 3-Oxotetradecanoyl-[acp]. Dodecanoyl-[acyl-carrier protein] + Malonyl-[acyl-carrier protein] <=> 3-Oxotetradecanoyl-[acp] + CO2 + Acyl-carrier protein (R04726, EC 2.3.1.179). Catalysed by 3-oxoacyl-[acyl-carrier-protein] synthase II: fabF_1, fabF_2, fabF_3, fabF_4, fabF_5.
Step 22: 3-Oxotetradecanoyl-[acp] <=> (3R)-3-Hydroxytetradecanoyl-[acyl-carrier protein]. (3R)-3-Hydroxytetradecanoyl-[acyl-carrier protein] + NADP+ <=> 3-Oxotetradecanoyl-[acp] + NADPH + H+ (R04566, EC 1.1.1.100). Catalysed by 3-oxoacyl-[acyl-carrier protein] reductase: fabG_1, fabG_4, fabG_5.
Step 23: (3R)-3-Hydroxytetradecanoyl-[acyl-carrier protein] <=> trans-Tetradec-2-enoyl-[acp]. (3R)-3-Hydroxytetradecanoyl-[acyl-carrier protein] <=> trans-Tetradec-2-enoyl-[acp] + H2O (R04568, EC 4.2.1.59). Catalysed by 3-hydroxyacyl-[acyl-carrier-protein] dehydratase: fabZ_1, fabZ_2, fabZ_3, fabZ_4.
Step 24: trans-Tetradec-2-enoyl-[acp] <=> Tetradecanoyl-[acp]. Tetradecanoyl-[acp] + NAD+ <=> trans-Tetradec-2-enoyl-[acp] + NADH + H+ (R04966, EC 1.3.1.9). Catalysed by enoyl-[acyl-carrier protein] reductase I: fabI_1, fabI_2. Alternatively: Tetradecanoyl-[acp] + NADP+ <=> trans-Tetradec-2-enoyl-[acp] + NADPH + H+ (R04967, EC 1.3.1.10, 1.3.1.104). Catalysed by enoyl-[acyl-carrier protein] reductase I: fabI_1, fabI_2; enoyl-[acyl-carrier protein] reductase III: fabL.
Step 25: Tetradecanoyl-[acp] + Malonyl-[acyl-carrier protein] <=> 3-Oxohexadecanoyl-[acp]. Tetradecanoyl-[acp] + Malonyl-[acyl-carrier protein] <=> 3-Oxohexadecanoyl-[acp] + CO2 + Acyl-carrier protein (R04968, EC 2.3.1.179). Catalysed by 3-oxoacyl-[acyl-carrier-protein] synthase II: fabF_1, fabF_2, fabF_3, fabF_4, fabF_5.
Step 26: 3-Oxohexadecanoyl-[acp] <=> (3R)-3-Hydroxypalmitoyl-[acyl-carrier protein]. (3R)-3-Hydroxypalmitoyl-[acyl-carrier protein] + NADP+ <=> 3-Oxohexadecanoyl-[acp] + NADPH + H+ (R04543, EC 1.1.1.100). Catalysed by 3-oxoacyl-[acyl-carrier protein] reductase: fabG_1, fabG_4, fabG_5.
Step 27: (3R)-3-Hydroxypalmitoyl-[acyl-carrier protein] <=> trans-Hexadec-2-enoyl-[acp]. (3R)-3-Hydroxypalmitoyl-[acyl-carrier protein] <=> trans-Hexadec-2-enoyl-[acp] + H2O (R04544, EC 4.2.1.59). Catalysed by 3-hydroxyacyl-[acyl-carrier-protein] dehydratase: fabZ_1, fabZ_2, fabZ_3, fabZ_4.
Step 28: trans-Hexadec-2-enoyl-[acp] <=> Hexadecanoyl-[acp]. Hexadecanoyl-[acp] + NAD+ <=> trans-Hexadec-2-enoyl-[acp] + NADH + H+ (R04969, EC 1.3.1.9). Catalysed by enoyl-[acyl-carrier protein] reductase I: fabI_1, fabI_2. Alternatively: Hexadecanoyl-[acp] + NADP+ <=> trans-Hexadec-2-enoyl-[acp] + NADPH + H+ (R04970, EC 1.3.1.10, 1.3.1.104). Catalysed by enoyl-[acyl-carrier protein] reductase I: fabI_1, fabI_2; enoyl-[acyl-carrier protein] reductase III: fabL.

## Reaction sequence 2
Step 1: beta-D-Glucose 6-phosphate <=> D-Glucono-1,5-lactone 6-phosphate. beta-D-Glucose 6-phosphate + NADP+ <=> D-Glucono-1,5-lactone 6-phosphate + NADPH + H+ (R02736, EC 1.1.1.363, 1.1.1.49). Catalysed by glucose-6-phosphate 1-dehydrogenase: zwf (Pla110_34180). Alternatively: beta-D-Glucose 6-phosphate + NAD+ <=> D-Glucono-1,5-lactone 6-phosphate + NADH + H+ (R10907, EC 1.1.1.363, 1.1.1.388). Catalysed by glucose-6-phosphate 1-dehydrogenase: zwf; NAD+ dependent glucose-6-phosphate dehydrogenase: fcl_3 (Pla110_18890).
Step 2: D-Glucono-1,5-lactone 6-phosphate <=> 6-Phospho-D-gluconate. D-Glucono-1,5-lactone 6-phosphate + H2O <=> 6-Phospho-D-gluconate (R02035, EC 3.1.1.31). Catalysed by 6-phosphogluconolactonase: pgl_1 (Pla110_01440), pgl_2 (Pla110_12150).
Step 3: 6-Phospho-D-gluconate <=> D-Ribulose 5-phosphate. 6-Phospho-D-gluconate + NADP+ <=> D-Ribulose 5-phosphate + CO2 + NADPH + H+ (R01528, EC 1.1.1.44). Catalysed by 6-phosphogluconate dehydrogenase: gndA (Pla110_19440). Alternatively: 6-Phospho-D-gluconate + NAD+ <=> D-Ribulose 5-phosphate + CO2 + NADH + H+ (R10221, EC 1.1.1.343). Catalysed by 6-phosphogluconate dehydrogenase: gndA.
Step 4: D-Ribulose 5-phosphate <=> D-Xylulose 5-phosphate (R01529, EC 5.1.3.1). Catalysed by ribulose-phosphate 3-epimerase: rpe (Pla110_45080).
Step 5: From the product of step 3: D-Ribulose 5-phosphate <=> D-Ribose 5-phosphate. D-Ribose 5-phosphate <=> D-Ribulose 5-phosphate (R01056, EC 5.3.1.6). Catalysed by ribose 5-phosphate isomerase A: rpiA (Pla110_07330); ribose 5-phosphate isomerase B: ywlF (Pla110_19080).
Step 6: D-Ribose 5-phosphate + D-Xylulose 5-phosphate <=> Sedoheptulose 7-phosphate + D-Glyceraldehyde 3-phosphate. Sedoheptulose 7-phosphate + D-Glyceraldehyde 3-phosphate <=> D-Ribose 5-phosphate + D-Xylulose 5-phosphate (R01641, EC 2.2.1.1). Catalysed by transketolase: dxs_2 (Pla110_27600), tktB (Pla110_27610).
Step 7: Sedoheptulose 7-phosphate + D-Glyceraldehyde 3-phosphate <=> D-Erythrose 4-phosphate + D-Fructose 6-phosphate (R08575, EC 2.2.1.2). Catalysed by transaldolase: tal (Pla110_04360).
Step 8: D-Erythrose 4-phosphate + D-Xylulose 5-phosphate <=> D-Fructose 6-phosphate + D-Glyceraldehyde 3-phosphate. D-Fructose 6-phosphate + D-Glyceraldehyde 3-phosphate <=> D-Erythrose 4-phosphate + D-Xylulose 5-phosphate (R01067, EC 2.2.1.1). Catalysed by transketolase: dxs_2, tktB.
Step 9: D-Fructose 6-phosphate <=> alpha-D-Glucose 6-phosphate. alpha-D-Glucose 6-phosphate <=> D-Fructose 6-phosphate (R13199, EC 5.3.1.9). Catalysed by glucose-6-phosphate isomerase: pgi (Pla110_01740).
Step 10: alpha-D-Glucose 6-phosphate <=> beta-D-Glucose 6-phosphate (R02739, EC 5.3.1.9). Catalysed by glucose-6-phosphate isomerase: pgi.

## Reaction sequence 3
Step 1: Pyruvate <=> (S)-2-Acetolactate. (S)-2-Acetolactate + CO2 <=> 2 Pyruvate (R00226, EC 2.2.1.6). Catalysed by acetolactate synthase I/II/III large subunit: ilvB (Pla110_08690); acetolactate synthase I/III small subunit: ilvH (Pla110_38980).
Step 2: (S)-2-Acetolactate <=> 3-Hydroxy-3-methyl-2-oxobutanoic acid (R05071, EC 1.1.1.86). Catalysed by ketol-acid reductoisomerase: ilvC (Pla110_30060).
Step 3: 3-Hydroxy-3-methyl-2-oxobutanoic acid => (R)-2,3-Dihydroxy-3-methylbutanoate. (R)-2,3-Dihydroxy-3-methylbutanoate + NADP+ <=> 3-Hydroxy-3-methyl-2-oxobutanoic acid + NADPH + H+ (R04440, EC 1.1.1.86). Catalysed by ketol-acid reductoisomerase: ilvC.
* Alternative to steps 2-3: (S)-2-Acetolactate => (R)-2,3-Dihydroxy-3-methylbutanoate. (R)-2,3-Dihydroxy-3-methylbutanoate + NADP+ <=> (S)-2-Acetolactate + NADPH + H+ (R04439, EC 1.1.1.86). Catalysed by ketol-acid reductoisomerase: ilvC.
Step 4: (R)-2,3-Dihydroxy-3-methylbutanoate <=> 3-Methyl-2-oxobutanoic acid. (R)-2,3-Dihydroxy-3-methylbutanoate <=> 3-Methyl-2-oxobutanoic acid + H2O (R04441, EC 4.2.1.9). Catalysed by dihydroxy-acid dehydratase: ilvD_1 (Pla110_24260), ilvD_2 (Pla110_39490).
Step 5: 3-Methyl-2-oxobutanoic acid <=> L-Valine. L-Valine + 2-Oxoglutarate <=> 3-Methyl-2-oxobutanoic acid + L-Glutamate (R01214, EC 2.6.1.42). Catalysed by branched-chain amino acid aminotransferase: ilvE_1 (Pla110_26500), ilvE_2 (Pla110_46100).
Step 6: New starting compound: 2-Oxobutanoate <=> (S)-2-Aceto-2-hydroxybutanoate. Pyruvate + 2-Oxobutanoate <=> (S)-2-Aceto-2-hydroxybutanoate + CO2 (R08648, EC 2.2.1.6). Catalysed by acetolactate synthase I/II/III large subunit: ilvB; acetolactate synthase I/III small subunit: ilvH.
Step 7: (S)-2-Aceto-2-hydroxybutanoate <=> (R)-3-Hydroxy-3-methyl-2-oxopentanoate (R05069, EC 1.1.1.86). Catalysed by ketol-acid reductoisomerase: ilvC.
Step 8: (R)-3-Hydroxy-3-methyl-2-oxopentanoate => (R)-2,3-Dihydroxy-3-methylpentanoate. (R)-2,3-Dihydroxy-3-methylpentanoate + NADP+ <=> (R)-3-Hydroxy-3-methyl-2-oxopentanoate + NADPH + H+ (R05068, EC 1.1.1.86). Catalysed by ketol-acid reductoisomerase: ilvC.
Step 9: (R)-2,3-Dihydroxy-3-methylpentanoate <=> (S)-3-Methyl-2-oxopentanoic acid. (R)-2,3-Dihydroxy-3-methylpentanoate <=> (S)-3-Methyl-2-oxopentanoic acid + H2O (R05070, EC 4.2.1.9). Catalysed by dihydroxy-acid dehydratase: ilvD_1, ilvD_2.
Step 10: (S)-3-Methyl-2-oxopentanoic acid <=> L-Isoleucine. L-Isoleucine + 2-Oxoglutarate <=> (S)-3-Methyl-2-oxopentanoic acid + L-Glutamate (R02199, EC 2.6.1.42). Catalysed by branched-chain amino acid aminotransferase: ilvE_1, ilvE_2.

## Reaction sequence 4
Step 1: 5-Phospho-alpha-D-ribose 1-diphosphate + L-Glutamine <=> 5-Phosphoribosylamine. 5-Phosphoribosylamine + Diphosphate + L-Glutamate <=> L-Glutamine + 5-Phospho-alpha-D-ribose 1-diphosphate + H2O (R01072, EC 2.4.2.14). Catalysed by amidophosphoribosyltransferase: purF (Pla110_27490).
Step 2: 5-Phosphoribosylamine <=> 5'-Phosphoribosylglycinamide. ATP + 5-Phosphoribosylamine + Glycine <=> ADP + Orthophosphate + 5'-Phosphoribosylglycinamide (R04144, EC 6.3.4.13). Catalysed by phosphoribosylamine---glycine ligase: purD (Pla110_28770).
Step 3: 5'-Phosphoribosylglycinamide <=> 5'-Phosphoribosyl-N-formylglycinamide. 10-Formyltetrahydrofolate + 5'-Phosphoribosylglycinamide <=> Tetrahydrofolate + 5'-Phosphoribosyl-N-formylglycinamide (R04325, EC 2.1.2.2). Catalysed by phosphoribosylglycinamide formyltransferase 1: purN (Pla110_39130).
Step 4: 5'-Phosphoribosyl-N-formylglycinamide <=> 2-(Formamido)-N1-(5'-phosphoribosyl)acetamidine. ATP + 5'-Phosphoribosyl-N-formylglycinamide + L-Glutamine + H2O <=> ADP + Orthophosphate + 2-(Formamido)-N1-(5'-phosphoribosyl)acetamidine + L-Glutamate (R04463, EC 6.3.5.3). Catalysed by phosphoribosylformylglycinamidine synthase subunit PurQ / glutaminase: Pla110_34240, purQ (Pla110_35830); phosphoribosylformylglycinamidine synthase subunit PurSL: purL (Pla110_11340).
Step 5: 2-(Formamido)-N1-(5'-phosphoribosyl)acetamidine <=> Aminoimidazole ribotide. ATP + 2-(Formamido)-N1-(5'-phosphoribosyl)acetamidine <=> ADP + Orthophosphate + Aminoimidazole ribotide (R04208, EC 6.3.3.1). Catalysed by phosphoribosylformylglycinamidine cyclo-ligase: purM (Pla110_32330).
Step 6: Aminoimidazole ribotide <=> 5-Carboxyamino-1-(5-phospho-D-ribosyl)imidazole. ATP + Aminoimidazole ribotide + HCO3- <=> ADP + Orthophosphate + 5-Carboxyamino-1-(5-phospho-D-ribosyl)imidazole (R07404, EC 6.3.4.18). Catalysed by 5-(carboxyamino)imidazole ribonucleotide synthase: purK (Pla110_39310).
Step 7: 5-Carboxyamino-1-(5-phospho-D-ribosyl)imidazole <=> 1-(5-Phospho-D-ribosyl)-5-amino-4-imidazolecarboxylate (R07405, EC 5.4.99.18). Catalysed by 5-(carboxyamino)imidazole ribonucleotide mutase: purE (Pla110_39320).
Step 8: 1-(5-Phospho-D-ribosyl)-5-amino-4-imidazolecarboxylate <=> 1-(5'-Phosphoribosyl)-5-amino-4-(N-succinocarboxamide)-imidazole. ATP + 1-(5-Phospho-D-ribosyl)-5-amino-4-imidazolecarboxylate + L-Aspartate <=> ADP + Orthophosphate + 1-(5'-Phosphoribosyl)-5-amino-4-(N-succinocarboxamide)-imidazole (R04591, EC 6.3.2.6). Catalysed by phosphoribosylaminoimidazole-succinocarboxamide synthase: purC (Pla110_35250).
Step 9: 1-(5'-Phosphoribosyl)-5-amino-4-(N-succinocarboxamide)-imidazole <=> 1-(5'-Phosphoribosyl)-5-amino-4-imidazolecarboxamide. 1-(5'-Phosphoribosyl)-5-amino-4-(N-succinocarboxamide)-imidazole <=> Fumarate + 1-(5'-Phosphoribosyl)-5-amino-4-imidazolecarboxamide (R04559, EC 4.3.2.2). Catalysed by adenylosuccinate lyase: purB (Pla110_04350).
Step 10: 1-(5'-Phosphoribosyl)-5-amino-4-imidazolecarboxamide <=> 1-(5'-Phosphoribosyl)-5-formamido-4-imidazolecarboxamide. 10-Formyltetrahydrofolate + 1-(5'-Phosphoribosyl)-5-amino-4-imidazolecarboxamide <=> Tetrahydrofolate + 1-(5'-Phosphoribosyl)-5-formamido-4-imidazolecarboxamide (R04560, EC 2.1.2.3). Catalysed by phosphoribosylaminoimidazolecarboxamide formyltransferase / IMP cyclohydrolase: purH (Pla110_04800).
Step 11: 1-(5'-Phosphoribosyl)-5-formamido-4-imidazolecarboxamide <=> IMP. IMP + H2O <=> 1-(5'-Phosphoribosyl)-5-formamido-4-imidazolecarboxamide (R01127, EC 3.5.4.10). Catalysed by phosphoribosylaminoimidazolecarboxamide formyltransferase / IMP cyclohydrolase: purH.

## Reaction sequence 5
Step 1: Acetyl-CoA + Oxaloacetate <=> Citrate. Citrate + CoA <=> Acetyl-CoA + H2O + Oxaloacetate (R00351, EC 2.3.3.1, 2.3.3.5). Catalysed by citrate synthase: citZ_2 (Pla110_27520); 2-methylcitrate synthase: citZ_1 (Pla110_02120).
Step 2: Citrate <=> Isocitrate. Citrate <=> cis-Aconitate + H2O (R01325, EC 4.2.1.3). Catalysed by aconitate hydratase A / 2-methylisocitrate dehydratase: acn (Pla110_16260). Then: Isocitrate <=> cis-Aconitate + H2O (R01900, EC 4.2.1.3). Catalysed by aconitate hydratase A / 2-methylisocitrate dehydratase: acn. Alternatively: Citrate <=> Isocitrate (R01324, EC 4.2.1.3). Catalysed by aconitate hydratase A / 2-methylisocitrate dehydratase: acn.
Step 3: Isocitrate <=> 2-Oxoglutarate. Isocitrate + NAD+ <=> 2-Oxoglutarate + CO2 + NADH + H+ (R00709, EC 1.1.1.41). Catalysed by isocitrate dehydrogenase (NAD+): icd (Pla110_05940).
Step 4: 2-Oxoglutarate + Enzyme N6-(lipoyl)lysine => [Dihydrolipoyllysine-residue succinyltransferase] S-succinyldihydrolipoyllysine. 2-Oxoglutarate + Thiamin diphosphate <=> 3-Carboxy-1-hydroxypropyl-ThPP + CO2 (R00621, EC 1.2.4.2). Catalysed by 2-oxoglutarate dehydrogenase E1 component: sucA (Pla110_26710). Then: 3-Carboxy-1-hydroxypropyl-ThPP + Enzyme N6-(lipoyl)lysine <=> [Dihydrolipoyllysine-residue succinyltransferase] S-succinyldihydrolipoyllysine + Thiamin diphosphate (R03316, EC 1.2.4.2). Catalysed by 2-oxoglutarate dehydrogenase E1 component: sucA. Alternatively: 2-Oxoglutarate + Enzyme N6-(lipoyl)lysine <=> [Dihydrolipoyllysine-residue succinyltransferase] S-succinyldihydrolipoyllysine + CO2 (R01700, EC 1.2.4.2). Catalysed by 2-oxoglutarate dehydrogenase E1 component: sucA.
Step 5: [Dihydrolipoyllysine-residue succinyltransferase] S-succinyldihydrolipoyllysine => Succinyl-CoA + Enzyme N6-(dihydrolipoyl)lysine. Succinyl-CoA + Enzyme N6-(dihydrolipoyl)lysine <=> CoA + [Dihydrolipoyllysine-residue succinyltransferase] S-succinyldihydrolipoyllysine (R02570, EC 2.3.1.61). Catalysed by 2-oxoglutarate dehydrogenase E2 component (dihydrolipoamide succinyltransferase): sucB (Pla110_26700).
Step 6: Enzyme N6-(dihydrolipoyl)lysine <=> Enzyme N6-(lipoyl)lysine. Enzyme N6-(dihydrolipoyl)lysine + NAD+ <=> Enzyme N6-(lipoyl)lysine + NADH + H+ (R07618, EC 1.8.1.4). Catalysed by dihydrolipoyl dehydrogenase: lpd (Pla110_26690), lpdA (Pla110_36220).
* Alternative to steps 4-5: 2-Oxoglutarate <=> Succinyl-CoA. 2 Reduced ferredoxin + Succinyl-CoA + CO2 + 2 H+ <=> 2 Oxidized ferredoxin + 2-Oxoglutarate + CoA (R01197, EC 1.2.7.11, 1.2.7.3). Catalysed by 2-oxoglutarate/2-oxoacid ferredoxin oxidoreductase subunit alpha: korA (Pla110_25450); 2-oxoglutarate/2-oxoacid ferredoxin oxidoreductase subunit beta: korB (Pla110_25460).
Step 7: Succinyl-CoA <=> Succinate. ATP + Succinate + CoA <=> ADP + Orthophosphate + Succinyl-CoA (R00405, EC 6.2.1.5). Catalysed by succinyl-CoA synthetase alpha subunit: sucD_2 (Pla110_14400); succinyl-CoA synthetase beta subunit: sucC (Pla110_14390).
Step 8: Succinate <=> Fumarate. Quinone + Succinate <=> Hydroquinone + Fumarate (R02164, EC 1.3.5.1). Catalysed by succinate dehydrogenase flavoprotein subunit: frdA (Pla110_16760); succinate dehydrogenase iron-sulfur subunit: frdB (Pla110_16750); succinate dehydrogenase cytochrome b subunit: Pla110_16770.
Step 9: Fumarate <=> (S)-Malate. (S)-Malate <=> Fumarate + H2O (R01082, EC 4.2.1.2). Catalysed by fumarate hydratase, class II: fumC (Pla110_08980).
Step 10: (S)-Malate <=> Oxaloacetate. (S)-Malate + NAD+ <=> Oxaloacetate + NADH + H+ (R00342, EC 1.1.1.37). Catalysed by malate dehydrogenase: mdh_1 (Pla110_03870).

## Reaction sequence 6
Step 1: alpha-D-Glucose <=> alpha-D-Glucose 6-phosphate. ATP + alpha-D-Glucose <=> ADP + alpha-D-Glucose 6-phosphate (R01786, EC 2.7.1.2). Catalysed by glucokinase: glcK_1 (Pla110_00540), glcK_2 (Pla110_03910), glcK_3 (Pla110_26430).
Step 2: alpha-D-Glucose 6-phosphate <=> D-Fructose 6-phosphate. Reaction R13199 (pgi), as in step 9 of reaction sequence 2.
Step 3: D-Fructose 6-phosphate <=> D-Fructose 1,6-bisphosphate. ATP + D-Fructose 6-phosphate <=> ADP + D-Fructose 1,6-bisphosphate (R00756, EC 2.7.1.11). Catalysed by ATP-dependent phosphofructokinase / diphosphate-dependent phosphofructokinase: pfp_1 (Pla110_19420), pfkA (Pla110_31620), pfp_2 (Pla110_44710).
Step 4: D-Fructose 1,6-bisphosphate <=> Glycerone phosphate + D-Glyceraldehyde 3-phosphate (R01068, EC 4.1.2.13). Catalysed by fructose-bisphosphate aldolase, class II: fba (Pla110_12770).
Step 5: Glycerone phosphate <=> D-Glyceraldehyde 3-phosphate. D-Glyceraldehyde 3-phosphate <=> Glycerone phosphate (R01015, EC 5.3.1.1). Catalysed by triosephosphate isomerase (TIM): Pla110_15560.
Step 6: D-Glyceraldehyde 3-phosphate <=> 3-Phospho-D-glyceroyl phosphate. D-Glyceraldehyde 3-phosphate + Orthophosphate + NAD+ <=> 3-Phospho-D-glyceroyl phosphate + NADH + H+ (R01061, EC 1.2.1.12). Catalysed by glyceraldehyde 3-phosphate dehydrogenase (phosphorylating): gapA (Pla110_41310).
Step 7: 3-Phospho-D-glyceroyl phosphate <=> 3-Phospho-D-glycerate. ATP + 3-Phospho-D-glycerate <=> ADP + 3-Phospho-D-glyceroyl phosphate (R01512, EC 2.7.2.3). Catalysed by phosphoglycerate kinase: pgk (Pla110_32010).
Step 8: 3-Phospho-D-glycerate <=> 2-Phospho-D-glycerate. 2-Phospho-D-glycerate <=> 3-Phospho-D-glycerate (R01518, EC 5.4.2.12). Catalysed by 2,3-bisphosphoglycerate-independent phosphoglycerate mutase: Pla110_34530, Pla110_35910.
Step 9: 2-Phospho-D-glycerate <=> Phosphoenolpyruvate. 2-Phospho-D-glycerate <=> Phosphoenolpyruvate + H2O (R00658, EC 4.2.1.11). Catalysed by enolase 1/2/3: eno (Pla110_27980).
Step 10: Phosphoenolpyruvate <=> Pyruvate. ATP + Pyruvate <=> ADP + Phosphoenolpyruvate (R00200, EC 2.7.1.40). Catalysed by pyruvate kinase: pyk (Pla110_20880).

## Reaction sequence 7
Step 1: L-Glutamyl-tRNA(Glu) <=> (S)-4-Amino-5-oxopentanoate. L-Glutamyl-tRNA(Glu) + NADPH + H+ <=> (S)-4-Amino-5-oxopentanoate + tRNA(Glu) + NADP+ (R04109, EC 1.2.1.70). Catalysed by glutamyl-tRNA reductase: hemA (Pla110_26390).
Step 2: (S)-4-Amino-5-oxopentanoate <=> 5-Aminolevulinate. 5-Aminolevulinate <=> (S)-4-Amino-5-oxopentanoate (R02272, EC 5.4.3.8). Catalysed by glutamate-1-semialdehyde 2,1-aminomutase: hemL_1 (Pla110_03720), hemL_2 (Pla110_22700), kat (Pla110_26450).
Step 3: 5-Aminolevulinate <=> Porphobilinogen. 2 5-Aminolevulinate <=> Porphobilinogen + 2 H2O (R00036, EC 4.2.1.24). Catalysed by porphobilinogen synthase: hemB (Pla110_10920).
Step 4: Porphobilinogen <=> Hydroxymethylbilane. 4 Porphobilinogen + H2O <=> Hydroxymethylbilane + 4 Ammonia (R00084, EC 2.5.1.61). Catalysed by hydroxymethylbilane synthase: hemC (Pla110_07660).
Step 5: Hydroxymethylbilane <=> Uroporphyrinogen III. Hydroxymethylbilane <=> Uroporphyrinogen III + H2O (R03165, EC 4.2.1.75). Catalysed by uroporphyrinogen-III synthase: Pla110_45680; uroporphyrinogen III methyltransferase / synthase: nasF (Pla110_38150).
Step 6: Uroporphyrinogen III <=> Coproporphyrinogen III. Uroporphyrinogen III <=> Coproporphyrinogen III + 4 CO2 (R03197, EC 4.1.1.37). Catalysed by uroporphyrinogen decarboxylase: hemE (Pla110_45690).
Step 7: Coproporphyrinogen III <=> Coproporphyrin III. Coproporphyrinogen III + 3 Oxygen <=> Coproporphyrin III + 3 Hydrogen peroxide (R04178, EC 1.3.3.15). Catalysed by protoporphyrinogen/coproporphyrinogen III oxidase: hemY (Pla110_36840).
Step 8: Coproporphyrin III <=> Fe-coproporphyrin III. Fe-coproporphyrin III + 2 H+ <=> Coproporphyrin III + Fe2+ (R11329, EC 4.99.1.9). Catalysed by protoporphyrin/coproporphyrin ferrochelatase: hemH (Pla110_32160).
Step 9: Fe-coproporphyrin III <=> Heme. Fe-coproporphyrin III + 2 Hydrogen peroxide <=> Heme + 2 CO2 + 4 H2O (R11522, EC 1.3.98.5). Catalysed by hydrogen peroxide-dependent heme synthase: Pla110_22950.

## Reaction sequence 8
Step 1: L-Aspartate <=> 4-Phospho-L-aspartate. ATP + L-Aspartate <=> ADP + 4-Phospho-L-aspartate (R00480, EC 2.7.2.4). Catalysed by aspartate kinase: lysC (Pla110_38470).
Step 2: 4-Phospho-L-aspartate <=> L-Aspartate 4-semialdehyde. L-Aspartate 4-semialdehyde + Orthophosphate + NADP+ <=> 4-Phospho-L-aspartate + NADPH + H+ (R02291, EC 1.2.1.11). Catalysed by aspartate-semialdehyde dehydrogenase: asd (Pla110_28750).
Step 3: L-Aspartate 4-semialdehyde <=> (2S,4S)-4-Hydroxy-2,3,4,5-tetrahydrodipicolinate. L-Aspartate 4-semialdehyde + Pyruvate <=> (2S,4S)-4-Hydroxy-2,3,4,5-tetrahydrodipicolinate + H2O (R10147, EC 4.3.3.7). Catalysed by 4-hydroxy-tetrahydrodipicolinate synthase: dapA_1 (Pla110_15450).
Step 4: (2S,4S)-4-Hydroxy-2,3,4,5-tetrahydrodipicolinate <=> 2,3,4,5-Tetrahydrodipicolinate. 2,3,4,5-Tetrahydrodipicolinate + NAD+ + H2O <=> (2S,4S)-4-Hydroxy-2,3,4,5-tetrahydrodipicolinate + NADH + H+ (R04198, EC 1.17.1.8). Catalysed by 4-hydroxy-tetrahydrodipicolinate reductase: dapB (Pla110_28810). Alternatively: 2,3,4,5-Tetrahydrodipicolinate + NADP+ + H2O <=> (2S,4S)-4-Hydroxy-2,3,4,5-tetrahydrodipicolinate + NADPH + H+ (R04199, EC 1.17.1.8). Catalysed by 4-hydroxy-tetrahydrodipicolinate reductase: dapB.
Step 5: 2,3,4,5-Tetrahydrodipicolinate <=> LL-2,6-Diaminoheptanedioate. LL-2,6-Diaminoheptanedioate + 2-Oxoglutarate <=> 2,3,4,5-Tetrahydrodipicolinate + L-Glutamate + H2O (R07613, EC 2.6.1.83). Catalysed by LL-diaminopimelate aminotransferase: dapL (Pla110_36680).
Step 6: LL-2,6-Diaminoheptanedioate <=> meso-2,6-Diaminoheptanedioate (R02735, EC 5.1.1.7). Catalysed by diaminopimelate epimerase: dapF (Pla110_30020).
Step 7: meso-2,6-Diaminoheptanedioate <=> L-Lysine. meso-2,6-Diaminoheptanedioate <=> L-Lysine + CO2 (R00451, EC 4.1.1.20). Catalysed by diaminopimelate decarboxylase: lysA_1 (Pla110_17690), lysA_2 (Pla110_28740).

## Reaction sequence 9
Step 1: GTP <=> Formamidopyrimidine nucleoside triphosphate. GTP + H2O <=> Formamidopyrimidine nucleoside triphosphate (R00428, EC 3.5.4.16). Catalysed by GTP cyclohydrolase IA: folE (Pla110_34640).

Name of this pathway: Metabolic pathways - Polystyrenella longa
KEGG pathway plon01100
Class: Pathway map
